KBase model GCF_000010625.1: Thiamine metabolism
Organism: Microcystis aeruginosa NIES-843
6 reactions and 6 genes.
The model file names no subsystems; reactions are grouped by the subsystem or pathway that their identifiers have in BiGG, VMH, KEGG or MetaCyc, so a group may be only a fragment of its pathway.

1. ATP:4-amino-5-hydroxymethyl-2-methylpyrimidine 5-phosphotransferase, EC 2.7.1.49
   ATP + Toxopyrimidine <=> ADP + H+ + 4-Amino-5-phosphomethyl-2-methylpyrimidine  (cytosol)
   Genes: MAE_RS11560
   KEGG R03471

2. ATP:4-amino-2-methyl-5-phosphomethylpyrimidine phosphotransferase, EC 2.7.4.7
   ATP + H+ + 4-Amino-5-phosphomethyl-2-methylpyrimidine <=> ADP + 4-Amino-2-methyl-5-diphosphomethylpyrimidine  (cytosol)
   Genes: MAE_RS11560
   KEGG R04509

3. 2-methyl-4-amino-5-hydroxymethylpyrimidine-diphosphate:4-methyl-5-(2-phosphoethyl)-thiazole 2-methyl-4-aminopyridine-5-methenyltransferase, EC 2.5.1.3
   4-Methyl-5--2-phosphoethyl-thiazole + 4-Amino-2-methyl-5-diphosphomethylpyrimidine <=> PPi + Thiamine phosphate  (cytosol)
   Genes: MAE_RS18480 and MAE_RS23865
   KEGG R03223

4. ATP:thiamin-phosphate phosphotransferase, EC 2.7.4.16
   ATP + H+ + Thiamine phosphate <=> ADP + TPP  (cytosol)
   Genes: MAE_RS23320
   KEGG R00617

5. glycine oxidase, EC 1.4.3.19
   Glycine => 3 H+ + Iminoglycine  (cytosol)
   Genes: MAE_RS06490
   KEGG R07463

6. 1-Deoxy-D-xylulose-5-phosphate pyruvate-lyase (carboxylating), EC 2.2.1.7
   Pyruvate + H+ + Glyceraldehyde3-phosphate => CO2 + 1-deoxy-D-xylulose5-phosphate  (cytosol)
   Genes: MAE_RS27385
   KEGG R05636

Genes: MAE_RS18480, MAE_RS23865, MAE_RS11560, MAE_RS06490, MAE_RS27385, MAE_RS23320